LF_bin_16_pep (JianfengLiu1/Biohydrogen_GEMs_iMeta): Citric Acid Cycle
Organism: an organism or community that the file does not name
8 reactions and 7 genes.
The model file names no subsystems; reactions are grouped by the subsystem or pathway that their identifiers have in BiGG, VMH, KEGG or MetaCyc, so a group may be only a fragment of its pathway.

1. Aconitate hydratase, EC 4.2.1.3
   Citrate <=> Isocitrate  (cytosol)
   Genes: LF_bin_16_GM001548

2. Aconitase (half-reaction B, Isocitrate hydro-lyase), EC 4.2.1.3
   Cis-Aconitate + H2O <=> Isocitrate  (cytosol)
   Genes: LF_bin_16_GM001548

3. Isocitrate dehydrogenase (NADP), EC 1.1.1.42
   Isocitrate + Nicotinamide adenine dinucleotide phosphate <=> 2-Oxoglutarate + CO2 + Nicotinamide adenine dinucleotide phosphate - reduced  (cytosol)
   Genes: LF_bin_16_GM001391

4. 2-Oxogluterate dehydrogenase, EC 1.2.1.52, 1.2.4.2, 1.8.1.4, 2.3.1.61
   2-Oxoglutarate + Coenzyme A + Nicotinamide adenine dinucleotide => CO2 + Nicotinamide adenine dinucleotide - reduced + Succinyl-CoA  (cytosol)
   Genes: LF_bin_16_GM001488

5. Aconitase (half-reaction A, Citrate hydro-lyase), EC 4.2.1.3
   Citrate <=> Cis-Aconitate + H2O  (cytosol)
   Genes: LF_bin_16_GM001548

6. Fumarase, EC 4.2.1.2
   Fumarate + H2O <=> L-Malate  (cytosol)
   Genes: LF_bin_16_GM001219 or (LF_bin_16_GM001219 and LF_bin_16_GM001220)

7. Malate dehydrogenase, EC 1.1.1.299, 1.1.1.37
   L-Malate + Nicotinamide adenine dinucleotide <=> H+ + Nicotinamide adenine dinucleotide - reduced + Oxaloacetate  (cytosol)
   Genes: LF_bin_16_GM001218

8. Succinate dehydrogenase, EC 1.3.5.1
   Flavin adenine dinucleotide reduced + Fumarate => Flavin adenine dinucleotide oxidized + Succinate  (cytosol)
   Genes: LF_bin_16_GM001299